A KEGG organism pathway
Organism: Listeria monocytogenes F2365 (serotype 4b) (Prokaryotes > Bacteria > Bacilli > Listeria)
Genes are placed on KEGG's reference pathway by orthology. The organism may not use every step.

## Interactions and regulation (reference wiring, genes placed by orthology)
- Key: -> activation, -| inhibition, => induced expression, =| repressed expression, --- binding, -+- dissociation, ..> indirect effect, -/- lost interaction, ... state change.
- Orthophosphate is linked to LMOf2365_2473 [phoR] (relation type not given)
- LMOf2365_2473 [phoR] -> phoP (phosphorylation)
- Potassium cation -> kdpD
- kdpD -> kdpE (phosphorylation)
- kdpE => kdpA; kdpB; kdpC
- Bacitracin/Ramoplanin A2/Vancomycin is linked to LMOf2365_1042 [liaS] (relation type not given)
- LMOf2365_1042 [liaS] -> LMOf2365_1043 [liaR] (phosphorylation)
- LMOf2365_1043 [liaR] => LMOf2365_1042 [liaS]; LMOf2365_1043 [liaR]
- Oxygen is linked to resE (relation type not given)
- resE -> resD (phosphorylation)
- resD => LMOf2365_2089 [COX15]
- LMOf2365_0308 [vicK] -> LMOf2365_0307 [vicR] (phosphorylation)
- LMOf2365_1766 [braS] -> LMOf2365_1770 [braR] (phosphorylation)
- LMOf2365_1770 [braR] => LMOf2365_1772 [bceA]/LMOf2365_2147 [bceA]; LMOf2365_2148 [bceB]/LMOf2365_1771 [bceB]
- the complex of cheA + LMOf2365_0759 [mcp] -> cheY; cheV (phosphorylation)
- cheR -> LMOf2365_0759 [mcp] (methylation)
- LMOf2365_1397 [arlS] -> LMOf2365_1396 [arlR] (phosphorylation)
- agrC -> agrA (phosphorylation)
- LMOf2365_2035 [yesM] -> LMOf2365_2034 [yesN] (phosphorylation)

## Genes
- LMOf2365_2473: histidine kinase [K07636; EC 2.7.13.3]
- phoP (LMOf2365_2474): DNA-binding response regulator PhoP [K07658]
- LMOf2365_2472: phosphate ABC transporter, phosphate-binding protein [K02040]
- LMOf2365_0312: serine protease [K04771; EC 3.4.21.107]
- LMOf2365_0726: flagellin [K02406]
- motA (LMOf2365_0721): chemotaxis protein MotA [K02556]
- kdpD (LMOf2365_2659): sensor histidine kinase KdpD [K07646; EC 2.7.13.3]
- kdpE (LMOf2365_2658): DNA-binding response regulator KdpE [K07667]
- kdpA (LMOf2365_2662): K+-transporting ATPase, A subunit [K01546]
- kdpB (LMOf2365_2661): K+-transporting ATPase, B subunit [K01547; EC 7.2.2.6]
- kdpC (LMOf2365_2660): K+-transporting ATPase, C subunit [K01548]
- resE (LMOf2365_1977): sensor histidine kinase ResE [K07651; EC 2.7.13.3]
- resD (LMOf2365_1978): DNA-binding response regulator ResD [K07775]
- LMOf2365_2089: cytochrome oxidase assembly protein [K02259; EC 1.17.99.9]
- LMOf2365_0308: sensory box histidine kinase [K07652; EC 2.7.13.3]
- LMOf2365_0307: DNA-binding response regulator [K07668]
- dnaA (LMOf2365_0001): chromosomal replication initiator protein DnaA [K02313]
- LMOf2365_1772: ABC transporter, ATP-binding protein [K11631]
- LMOf2365_2147: ABC transporter, ATP-binding protein [K11631]
- LMOf2365_2148: ABC transporter, permease protein [K11632]
- LMOf2365_1771: ABC transporter, permease protein [K11632]
- LMOf2365_1766: sensor histidine kinase [K19081; EC 2.7.13.3]
- LMOf2365_1770: DNA-binding response regulator [K19082]
- dltA (LMOf2365_0994): D-alanine-activating enzyme/D-alanine-D-alanyl carrier protein ligase [K03367; EC 6.1.1.13]
- dltB (LMOf2365_0993): dltB protein [K03739]
- dltC (LMOf2365_0992): D-alanyl carrier protein [K14188; EC 6.1.1.13]
- dltD (LMOf2365_0991): dltD protein [K03740]
- LMOf2365_1719: putative membrane protein [K14205; EC 2.3.2.3]
- LMOf2365_1883: putative D-alanyl-D-alanine carboxypeptidase [K07260; EC 3.4.17.14]
- LMOf2365_1397: sensor histidine kinase [K18940; EC 2.7.13.3]
- LMOf2365_1396: DNA-binding response regulator [K18941]
- sfcA (LMOf2365_1944): NADP-dependent malic enzyme [K00027; EC 1.1.1.38]
- LMOf2365_0057: putative accessory gene regulator protein B [K07813]
- agrC (LMOf2365_0059): accessory gene regulator protein C [K07706; EC 2.7.13.3]
- agrA (LMOf2365_0060): accessory gene regulator protein A [K07707]
- LMOf2365_0855: sugar phosphate transporter [K07784]
- degU (LMOf2365_2488): DNA-binding response regulator DegU [K07692]
- LMOf2365_1042: putative histidine kinase [K11617; EC 2.7.13.3]
- LMOf2365_1043: DNA-binding response regulator [K11618]
- LMOf2365_1041: conserved hypothetical protein [K11622]
- glnA (LMOf2365_1317): glutamine synthetase, type I [K01915; EC 6.3.1.2]
- LMOf2365_1433: acetyl-CoA acetyltransferase [K00626; EC 2.3.1.9]
- LMOf2365_2434: putative RNA polymerase sigma-54 factor [K03092]
- cheR (LMOf2365_0719): chemotaxis protein methyltransferase CheR [K00575; EC 2.1.1.80]
- LMOf2365_0759: putative methyl-accepting chemotaxis protein [K03406]
- cheA (LMOf2365_0728): chemotaxis protein CheA [K03407; EC 2.7.13.3]
- cheY (LMOf2365_0727): chemotaxis protein CheY [K03413]
- cheV (LMOf2365_0725): chemotaxis protein CheV [K03415]
- LMOf2365_2035: sensor histidine kinase [K07718; EC 2.7.13.3]
- LMOf2365_2034: DNA-binding response regulator [K07720]
- cydA (LMOf2365_2698): cytochrome d ubiquinol oxidase, subunit I [K00425; EC 7.1.1.7]
- cydB (LMOf2365_2697): cytochrome d ubiquinol oxidase, subunit II [K00426; EC 7.1.1.7]
- LMOf2365_0959: low molecular weight phosphotyrosine protein phosphatase family protein [K25307; EC 3.1.3.48]
- LMOf2365_2510: UDP-N-acetylglucosamine 2-epimerase [K01791; EC 5.1.3.14]

This pathway is Two-component system - Listeria monocytogenes F2365 (serotype 4b).
KEGG pathway lmf02020
Class: Environmental Information Processing > Signal transduction

Two-component signal transduction systems enable bacteria to sense, respond, and adapt to changes in their environment or in their intracellular state. Each two-component system consists of a sensor protein-histidine kinase (HK) and a response regulator (RR). In the prototypical two-component pathway, the sensor HK phosphorylates its own conserved His residue in response to a signal(s) in the environment. Subsequently, the phosphoryl group of HK is transferred onto a specific Asp residue on the RR. The activated RR can then effect changes in cellular physiology, often by regulating gene expression. Two-component pathways thus often enable cells to sense and respond to stimuli by inducing changes in transcription.
